Mycobacterium_fortuitum_subsp_fortuitum_DSM_46621 (opencobra/cobratoolbox): Purine catabolism
Organism: Mycolicibacterium fortuitum
13 reactions and 12 genes.

reaction | equation | compartment | EC | gene rule | PMID
5aizc decarboxylase | proton + 5-amino-1-(5-phospho-D-ribosyl)imidazole-4-carboxylate => carbon dioxide + 5-amino-1-(5-phospho-D-ribosyl)imidazole | cytosol | - | (g.25575.CDS.1946 and g.25575.CDS.1775) or g.25575.CDS.1946 or g.25575.CDS.1775 | -
Adenosine deaminase | proton + Water + Adenosine => Ammonium + Inosine | cytosol | 3.5.4.4 | g.25575.CDS.2968 | -
purine-nucleoside phosphorylase (Inosine) | hydrogenphosphate + Inosine <=> Hypoxanthine + alpha-D-Ribose 1-phosphate | cytosol | 2.4.2.1, 2.4.2.15 | g.25575.CDS.1930 | -
purine-nucleoside phosphorylase (Deoxyinosine) | hydrogenphosphate + Deoxyinosine <=> 2-Deoxy-D-ribose 1-phosphate + Hypoxanthine | cytosol | 2.4.2.1, 2.4.2.4 | g.25575.CDS.1930 | -
purine-nucleoside phosphorylase (Deoxyadenosine) | hydrogenphosphate + 2-deoxyadenosine <=> Adenine + 2-Deoxy-D-ribose 1-phosphate | cytosol | 2.4.2.1 | g.25575.CDS.1930 | -
purine-nucleoside phosphorylase (Deoxyguanosine) | hydrogenphosphate + Deoxyguanosine <=> 2-Deoxy-D-ribose 1-phosphate + Guanine | cytosol | 2.4.2.1, 2.4.2.4 | g.25575.CDS.1930 | -
guanine deaminase | proton + Water + Guanine => Ammonium + Xanthine | cytosol | 3.5.4.3 | g.25575.CDS.2618 or g.25575.CDS.2968 | -
Xanthine phosphoribosyltransferase, reversible | Diphosphate + Xanthosine 5'-phosphate <=> 5-Phospho-alpha-D-ribose 1-diphosphate + Xanthine | cytosol | - | g.25575.CDS.4750 | -
xanthine:NAD+ oxidoreductase Purine metabolism EC:1.17.1.4 | Water + Nicotinamide adenine dinucleotide + Xanthine => Nicotinamide adenine dinucleotide - reduced + proton + Urate | cytosol | - | g.25575.CDS.5573 or g.25575.CDS.5399 | -
purine-nucleoside phosphorylase (Guanosine) | hydrogenphosphate + Guanosine <=> Guanine + alpha-D-Ribose 1-phosphate | cytosol | 2.4.2.1, 2.4.2.15 | g.25575.CDS.1930 | -
adenosine hydrolase | Water + Adenosine => Adenine + D-ribose | cytosol | 3.2.2.1, 3.2.2.7, 3.2.2.8 | g.25575.CDS.3660 or g.25575.CDS.1045 | -
allantoinase | Water + Allantoin => proton + allantoate | cytosol | 3.5.2.5 | g.25575.CDS.3946 | -
Ureidoglycine aminohydrolase | Water + Ureidoglycine <=> Ammonium + (-)-Ureidoglycolate | cytosol | - | g.25575.CDS.2208 | -

Genes: g.25575.CDS.1946, g.25575.CDS.1775, g.25575.CDS.2968, g.25575.CDS.3660, g.25575.CDS.1045, g.25575.CDS.3946, g.25575.CDS.2618, g.25575.CDS.1930, g.25575.CDS.2208, g.25575.CDS.4750, g.25575.CDS.5573, g.25575.CDS.5399